A KEGG organism pathway
Organism: Psychrosphaera ytuae (Prokaryotes > Bacteria > other Gammaproteobacteria > Psychrosphaera) (part 1 of 2)
Derived from the reference map by orthology, which does not show that the pathway is active here.

Reaction sequence 1
(1) Pyruvate <=> (S)-2-Acetolactate. (S)-2-Acetolactate + CO2 <=> 2 Pyruvate (R00226, EC 2.2.1.6). Catalysed by acetolactate synthase I/II/III large subunit: J1N51_06400; acetolactate synthase I/III small subunit: ilvN (J1N51_06395).
(2) (S)-2-Acetolactate <=> 3-Hydroxy-3-methyl-2-oxobutanoic acid (R05071, EC 1.1.1.86). Catalysed by ketol-acid reductoisomerase: ilvC (J1N51_06415).
(3) 3-Hydroxy-3-methyl-2-oxobutanoic acid <=> (R)-2,3-Dihydroxy-3-methylbutanoate. (R)-2,3-Dihydroxy-3-methylbutanoate + NADP+ <=> 3-Hydroxy-3-methyl-2-oxobutanoic acid + NADPH + H+ (R04440, EC 1.1.1.86). Catalysed by ketol-acid reductoisomerase: ilvC.
  Alternative to steps 2-3: (S)-2-Acetolactate => (R)-2,3-Dihydroxy-3-methylbutanoate. (R)-2,3-Dihydroxy-3-methylbutanoate + NADP+ <=> (S)-2-Acetolactate + NADPH + H+ (R04439, EC 1.1.1.86). Catalysed by ketol-acid reductoisomerase: ilvC.
(4) (R)-2,3-Dihydroxy-3-methylbutanoate <=> 3-Methyl-2-oxobutanoic acid. (R)-2,3-Dihydroxy-3-methylbutanoate <=> 3-Methyl-2-oxobutanoic acid + H2O (R04441, EC 4.2.1.9). Catalysed by dihydroxy-acid dehydratase: ilvD (J1N51_06410).
(5) 3-Methyl-2-oxobutanoic acid <=> L-Valine. L-Valine + 2-Oxoglutarate <=> 3-Methyl-2-oxobutanoic acid + L-Glutamate (R01214, EC 2.6.1.42). Catalysed by branched-chain amino acid aminotransferase: J1N51_09215.
(6) New starting compound: 2-Oxobutanoate <=> (S)-2-Aceto-2-hydroxybutanoate. Pyruvate + 2-Oxobutanoate <=> (S)-2-Aceto-2-hydroxybutanoate + CO2 (R08648, EC 2.2.1.6). Catalysed by acetolactate synthase I/II/III large subunit: J1N51_06400; acetolactate synthase I/III small subunit: ilvN.
(7) (S)-2-Aceto-2-hydroxybutanoate <=> (R)-3-Hydroxy-3-methyl-2-oxopentanoate (R05069, EC 1.1.1.86). Catalysed by ketol-acid reductoisomerase: ilvC.
(8) (R)-3-Hydroxy-3-methyl-2-oxopentanoate <=> (R)-2,3-Dihydroxy-3-methylpentanoate. (R)-2,3-Dihydroxy-3-methylpentanoate + NADP+ <=> (R)-3-Hydroxy-3-methyl-2-oxopentanoate + NADPH + H+ (R05068, EC 1.1.1.86). Catalysed by ketol-acid reductoisomerase: ilvC.
(9) (R)-2,3-Dihydroxy-3-methylpentanoate <=> (S)-3-Methyl-2-oxopentanoic acid. (R)-2,3-Dihydroxy-3-methylpentanoate <=> (S)-3-Methyl-2-oxopentanoic acid + H2O (R05070, EC 4.2.1.9). Catalysed by dihydroxy-acid dehydratase: ilvD.
(10) (S)-3-Methyl-2-oxopentanoic acid <=> L-Isoleucine. L-Isoleucine + 2-Oxoglutarate <=> (S)-3-Methyl-2-oxopentanoic acid + L-Glutamate (R02199, EC 2.6.1.42). Catalysed by branched-chain amino acid aminotransferase: J1N51_09215.

Reaction sequence 2
(1) 5-Phospho-alpha-D-ribose 1-diphosphate <=> 1-(5-Phospho-D-ribosyl)-ATP. 1-(5-Phospho-D-ribosyl)-ATP + Diphosphate <=> ATP + 5-Phospho-alpha-D-ribose 1-diphosphate (R01071, EC 2.4.2.17). Catalysed by ATP phosphoribosyltransferase: hisG (J1N51_00725).
(2) 1-(5-Phospho-D-ribosyl)-ATP <=> Phosphoribosyl-AMP. 1-(5-Phospho-D-ribosyl)-ATP + H2O <=> Phosphoribosyl-AMP + Diphosphate (R04035, EC 3.6.1.31). Catalysed by phosphoribosyl-AMP cyclohydrolase / phosphoribosyl-ATP pyrophosphohydrolase: J1N51_04485.
(3) Phosphoribosyl-AMP <=> 5-(5-Phospho-D-ribosylaminoformimino)-1-(5-phosphoribosyl)-imidazole-4-carboxamide. Phosphoribosyl-AMP + H2O <=> 5-(5-Phospho-D-ribosylaminoformimino)-1-(5-phosphoribosyl)-imidazole-4-carboxamide (R04037, EC 3.5.4.19). Catalysed by phosphoribosyl-AMP cyclohydrolase / phosphoribosyl-ATP pyrophosphohydrolase: J1N51_04485.
(4) 5-(5-Phospho-D-ribosylaminoformimino)-1-(5-phosphoribosyl)-imidazole-4-carboxamide <=> N-(5'-Phospho-D-1'-ribulosylformimino)-5-amino-1-(5''-phospho-D-ribosyl)-4-imidazolecarboxamide (R04640, EC 5.3.1.16). Catalysed by phosphoribosylformimino-5-aminoimidazole carboxamide ribotide isomerase: hisA (J1N51_00700).
(5) N-(5'-Phospho-D-1'-ribulosylformimino)-5-amino-1-(5''-phospho-D-ribosyl)-4-imidazolecarboxamide <=> D-erythro-1-(Imidazol-4-yl)glycerol 3-phosphate. N-(5'-Phospho-D-1'-ribulosylformimino)-5-amino-1-(5''-phospho-D-ribosyl)-4-imidazolecarboxamide + L-Glutamine <=> D-erythro-1-(Imidazol-4-yl)glycerol 3-phosphate + 1-(5'-Phosphoribosyl)-5-amino-4-imidazolecarboxamide + L-Glutamate (R04558, EC 4.3.2.10). Catalysed by imidazole glycerol-phosphate synthase subunit HisF: hisF (J1N51_00085), hisF (J1N51_03910); imidazole glycerol-phosphate synthase subunit HisH: hisH (J1N51_00705), hisH (J1N51_03915).
(6) D-erythro-1-(Imidazol-4-yl)glycerol 3-phosphate <=> 3-(Imidazol-4-yl)-2-oxopropyl phosphate. D-erythro-1-(Imidazol-4-yl)glycerol 3-phosphate <=> 3-(Imidazol-4-yl)-2-oxopropyl phosphate + H2O (R03457, EC 4.2.1.19). Catalysed by imidazoleglycerol-phosphate dehydratase / histidinol-phosphatase: hisB (J1N51_00710).
(7) 3-(Imidazol-4-yl)-2-oxopropyl phosphate <=> L-Histidinol phosphate. L-Histidinol phosphate + 2-Oxoglutarate <=> 3-(Imidazol-4-yl)-2-oxopropyl phosphate + L-Glutamate (R03243, EC 2.6.1.9). Catalysed by histidinol-phosphate aminotransferase: hisC (J1N51_00715).
(8) L-Histidinol phosphate <=> L-Histidinol. L-Histidinol phosphate + H2O <=> L-Histidinol + Orthophosphate (R03013, EC 3.1.3.15). Catalysed by imidazoleglycerol-phosphate dehydratase / histidinol-phosphatase: hisB.
(9) L-Histidinol <=> L-Histidinal. L-Histidinol + NAD+ <=> L-Histidinal + NADH + H+ (R03012, EC 1.1.1.23). Catalysed by histidinol dehydrogenase: hisD (J1N51_00720).
(10) L-Histidinal <=> L-Histidine. L-Histidinal + H2O + NAD+ <=> L-Histidine + NADH + H+ (R01163, EC 1.1.1.23). Catalysed by histidinol dehydrogenase: hisD.

Reaction sequence 3
(1) L-Glutamate <=> L-Glutamyl-tRNA(Glu). tRNA(Glu) + L-Glutamate + ATP <=> L-Glutamyl-tRNA(Glu) + Diphosphate + AMP (R05578, EC 6.1.1.17). Catalysed by glutamyl-tRNA synthetase: gltX (J1N51_00790).
(2) L-Glutamyl-tRNA(Glu) <=> (S)-4-Amino-5-oxopentanoate. L-Glutamyl-tRNA(Glu) + NADPH + H+ <=> (S)-4-Amino-5-oxopentanoate + tRNA(Glu) + NADP+ (R04109, EC 1.2.1.70). Catalysed by glutamyl-tRNA reductase: J1N51_02915.
(3) (S)-4-Amino-5-oxopentanoate <=> 5-Aminolevulinate. 5-Aminolevulinate <=> (S)-4-Amino-5-oxopentanoate (R02272, EC 5.4.3.8). Catalysed by glutamate-1-semialdehyde 2,1-aminomutase: hemL (J1N51_07315).
(4) 5-Aminolevulinate <=> Porphobilinogen. 2 5-Aminolevulinate <=> Porphobilinogen + 2 H2O (R00036, EC 4.2.1.24). Catalysed by porphobilinogen synthase: hemB (J1N51_09700).
(5) Porphobilinogen <=> Hydroxymethylbilane. 4 Porphobilinogen + H2O <=> Hydroxymethylbilane + 4 Ammonia (R00084, EC 2.5.1.61). Catalysed by hydroxymethylbilane synthase: hemC (J1N51_08075).
(6) Hydroxymethylbilane <=> Uroporphyrinogen III. Hydroxymethylbilane <=> Uroporphyrinogen III + H2O (R03165, EC 4.2.1.75). Catalysed by uroporphyrinogen-III synthase: J1N51_08080.
(7) Uroporphyrinogen III <=> Coproporphyrinogen III. Uroporphyrinogen III <=> Coproporphyrinogen III + 4 CO2 (R03197, EC 4.1.1.37). Catalysed by uroporphyrinogen decarboxylase: hemE (J1N51_10380).
(8) Coproporphyrinogen III <=> Protoporphyrinogen IX. Coproporphyrinogen III + Oxygen <=> Protoporphyrinogen IX + 2 CO2 + 2 H2O (R03220, EC 1.3.3.3). Catalysed by coproporphyrinogen III oxidase: hemF (J1N51_09605). Alternatively: Coproporphyrinogen III + 2 S-Adenosyl-L-methionine <=> Protoporphyrinogen IX + 2 CO2 + 2 L-Methionine + 2 5'-Deoxyadenosine (R06895, EC 1.3.98.3). Catalysed by oxygen-independent coproporphyrinogen III oxidase: hemN (J1N51_03280).
(9) Protoporphyrinogen IX => Protoporphyrin. Protoporphyrinogen IX + 3 Acceptor <=> Protoporphyrin + 3 Reduced acceptor (R12605, EC 1.3.99.-). Catalysed by protoporphyrinogen IX oxidase: hemJ (J1N51_07305).
(10) Protoporphyrin <=> Heme. Protoporphyrin + Fe2+ <=> Heme + 2 H+ (R00310, EC 4.98.1.1). Catalysed by protoporphyrin/coproporphyrin ferrochelatase: J1N51_13295.

Reaction sequence 4
(1) GTP <=> 2,5-Diamino-6-(5-phospho-D-ribosylamino)pyrimidin-4(3H)-one. GTP + 4 H2O <=> Formate + 2,5-Diamino-6-(5-phospho-D-ribosylamino)pyrimidin-4(3H)-one + 2 Orthophosphate (R00425, EC 3.5.4.25). Catalysed by GTP cyclohydrolase II: ribA (J1N51_03240); 3,4-dihydroxy 2-butanone 4-phosphate synthase / GTP cyclohydrolase II: ribB (J1N51_14240).
(2) 2,5-Diamino-6-(5-phospho-D-ribosylamino)pyrimidin-4(3H)-one <=> 5-Amino-6-(5'-phosphoribosylamino)uracil. 2,5-Diamino-6-(5-phospho-D-ribosylamino)pyrimidin-4(3H)-one + H2O <=> 5-Amino-6-(5'-phosphoribosylamino)uracil + Ammonia (R03459, EC 3.5.4.26). Catalysed by diaminohydroxyphosphoribosylaminopyrimidine deaminase / 5-amino-6-(5-phosphoribosylamino)uracil reductase: ribD (J1N51_14230).
(3) 5-Amino-6-(5'-phosphoribosylamino)uracil <=> 5-Amino-6-(5'-phospho-D-ribitylamino)uracil. 5-Amino-6-(5'-phospho-D-ribitylamino)uracil + NADP+ <=> 5-Amino-6-(5'-phosphoribosylamino)uracil + NADPH + H+ (R03458, EC 1.1.1.193). Catalysed by diaminohydroxyphosphoribosylaminopyrimidine deaminase / 5-amino-6-(5-phosphoribosylamino)uracil reductase: ribD.
(4) 5-Amino-6-(5'-phospho-D-ribitylamino)uracil <=> 5-Amino-6-(1-D-ribitylamino)uracil. 5-Amino-6-(5'-phospho-D-ribitylamino)uracil + H2O <=> 5-Amino-6-(1-D-ribitylamino)uracil + Orthophosphate (R07280, EC 3.1.3.104). Catalysed by FMN hydrolase / 5-amino-6-(5-phospho-D-ribitylamino)uracil phosphatase: J1N51_09540.
(5) New starting compound: D-Ribulose 5-phosphate <=> L-3,4-Dihydroxybutan-2-one 4-phosphate. D-Ribulose 5-phosphate <=> L-3,4-Dihydroxybutan-2-one 4-phosphate + Formate (R07281, EC 4.1.99.12). Catalysed by 3,4-dihydroxy 2-butanone 4-phosphate synthase / GTP cyclohydrolase II: ribB.
(6) 5-Amino-6-(1-D-ribitylamino)uracil + L-3,4-Dihydroxybutan-2-one 4-phosphate <=> 6,7-Dimethyl-8-(D-ribityl)lumazine. 5-Amino-6-(1-D-ribitylamino)uracil + L-3,4-Dihydroxybutan-2-one 4-phosphate <=> 6,7-Dimethyl-8-(D-ribityl)lumazine + 2 H2O + Orthophosphate (R04457, EC 2.5.1.78). Catalysed by 6,7-dimethyl-8-ribityllumazine synthase: ribE (J1N51_14245).
(7) 6,7-Dimethyl-8-(D-ribityl)lumazine <=> Riboflavin. 2 6,7-Dimethyl-8-(D-ribityl)lumazine <=> Riboflavin + 5-Amino-6-(1-D-ribitylamino)uracil (R00066, EC 2.5.1.9). Catalysed by riboflavin synthase: J1N51_02135, J1N51_14235.
(8) Riboflavin <=> FMN. ATP + Riboflavin <=> ADP + FMN (R00549, EC 2.7.1.26). Catalysed by riboflavin kinase / FMN adenylyltransferase: ribF (J1N51_04585).
(9) FMN <=> FAD. ATP + FMN <=> Diphosphate + FAD (R00161, EC 2.7.7.2). Catalysed by riboflavin kinase / FMN adenylyltransferase: ribF.

Reaction sequence 5
(1) Chorismate <=> 4-Hydroxybenzoate. 4-Hydroxybenzoate + Pyruvate <=> Chorismate (R01302, EC 4.1.3.40). Catalysed by chorismate lyase: J1N51_09510.
(2) 4-Hydroxybenzoate + all-trans-Polyprenyl diphosphate <=> 4-Hydroxy-3-polyprenylbenzoate. all-trans-Polyprenyl diphosphate + 4-Hydroxybenzoate <=> 4-Hydroxy-3-polyprenylbenzoate + Diphosphate (R05000, EC 2.5.1.39). Catalysed by 4-hydroxybenzoate polyprenyltransferase: ubiA (J1N51_09505).
(3) 4-Hydroxy-3-polyprenylbenzoate <=> 2-Polyprenylphenol. 2-Polyprenylphenol + CO2 <=> 4-Hydroxy-3-polyprenylbenzoate (R04985, EC 4.1.1.98). Catalysed by 4-hydroxy-3-polyprenylbenzoate decarboxylase: ubiD (J1N51_08160); flavin prenyltransferase: J1N51_07000.
(4) 2-Polyprenylphenol <=> 2-Polyprenyl-6-hydroxyphenol. 2-Polyprenylphenol + NADPH + H+ + Oxygen <=> 2-Polyprenyl-6-hydroxyphenol + NADP+ + H2O (R08768, EC 1.14.13.240). Catalysed by 2-polyprenylphenol 6-hydroxylase: J1N51_03505.
(5) 2-Polyprenyl-6-hydroxyphenol <=> 2-Polyprenyl-6-methoxyphenol. 2-Polyprenyl-6-hydroxyphenol + S-Adenosyl-L-methionine <=> 2-Polyprenyl-6-methoxyphenol + S-Adenosyl-L-homocysteine (R08769, EC 2.1.1.222). Catalysed by 2-polyprenyl-6-hydroxyphenyl methylase / 3-demethylubiquinone-9 3-methyltransferase: ubiG (J1N51_01730).
(6) 2-Polyprenyl-6-methoxyphenol <=> 2-Methoxy-6-all-trans-polyprenyl-1,4-benzoquinol. 2-Polyprenyl-6-methoxyphenol + Oxygen <=> 2-Methoxy-6-all-trans-polyprenyl-1,4-benzoquinol + H2O (R12658, EC 1.14.13.-). Catalysed by 2-octaprenyl-6-methoxyphenol hydroxylase: J1N51_03510.
(7) 2-Methoxy-6-all-trans-polyprenyl-1,4-benzoquinol <=> 5-Methoxy-2-methyl-3-(all-trans-polyprenyl)benzene-1,4-diol. S-Adenosyl-L-methionine + 2-Methoxy-6-all-trans-polyprenyl-1,4-benzoquinol <=> S-Adenosyl-L-homocysteine + 5-Methoxy-2-methyl-3-(all-trans-polyprenyl)benzene-1,4-diol (R09737, EC 2.1.1.201). Catalysed by demethylmenaquinone methyltransferase / 2-methoxy-6-polyprenyl-1,4-benzoquinol methylase: ubiE (J1N51_09740).
(8) 5-Methoxy-2-methyl-3-(all-trans-polyprenyl)benzene-1,4-diol <=> 3-Demethylubiquinol. 5-Methoxy-2-methyl-3-(all-trans-polyprenyl)benzene-1,4-diol + Reduced acceptor + Oxygen <=> 3-Demethylubiquinol + Acceptor + H2O (R12067, EC 1.14.99.60). Catalysed by 3-demethoxyubiquinol 3-hydroxylase: J1N51_02985.
(9) 3-Demethylubiquinol <=> Ubiquinol. S-Adenosyl-L-methionine + 3-Demethylubiquinol <=> S-Adenosyl-L-homocysteine + Ubiquinol (R12657, EC 2.1.1.64). Catalysed by 2-polyprenyl-6-hydroxyphenyl methylase / 3-demethylubiquinone-9 3-methyltransferase: ubiG.

Reaction sequence 6
(1) L-Glutamyl-tRNA(Glu) <=> (S)-4-Amino-5-oxopentanoate. Reaction R04109 (J1N51_02915), as in step 2 of reaction sequence 3.
(2) (S)-4-Amino-5-oxopentanoate <=> 5-Aminolevulinate. Reaction R02272 (hemL), as in step 3 of reaction sequence 3.
(3) 5-Aminolevulinate <=> Porphobilinogen. Reaction R00036 (hemB), as in step 4 of reaction sequence 3.
(4) Porphobilinogen <=> Hydroxymethylbilane. Reaction R00084 (hemC), as in step 5 of reaction sequence 3.
(5) Hydroxymethylbilane <=> Uroporphyrinogen III. Reaction R03165 (J1N51_08080), as in step 6 of reaction sequence 3.
(6) Uroporphyrinogen III <=> Precorrin 2. 2 S-Adenosyl-L-methionine + Uroporphyrinogen III <=> 2 S-Adenosyl-L-homocysteine + Precorrin 2 (R03194, EC 2.1.1.107). Catalysed by uroporphyrin-III C-methyltransferase / precorrin-2 dehydrogenase / sirohydrochlorin ferrochelatase: cobA (J1N51_09985); uroporphyrin-III C-methyltransferase: J1N51_08085.
(7) Precorrin 2 <=> Sirohydrochlorin. Precorrin 2 + NAD+ <=> Sirohydrochlorin + NADH + H+ (R03947, EC 1.3.1.76). Catalysed by uroporphyrin-III C-methyltransferase / precorrin-2 dehydrogenase / sirohydrochlorin ferrochelatase: cobA.
(8) Sirohydrochlorin <=> Siroheme. Siroheme + 2 H+ <=> Fe2+ + Sirohydrochlorin (R02864, EC 4.99.1.4). Catalysed by uroporphyrin-III C-methyltransferase / precorrin-2 dehydrogenase / sirohydrochlorin ferrochelatase: cobA.

Reaction sequence 7
(1) Phosphoenolpyruvate + D-Erythrose 4-phosphate <=> 2-Dehydro-3-deoxy-D-arabino-heptonate 7-phosphate. Phosphoenolpyruvate + D-Erythrose 4-phosphate + H2O <=> 2-Dehydro-3-deoxy-D-arabino-heptonate 7-phosphate + Orthophosphate (R01826, EC 2.5.1.54). Catalysed by 3-deoxy-7-phosphoheptulonate synthase: J1N51_02185.
(2) 2-Dehydro-3-deoxy-D-arabino-heptonate 7-phosphate <=> 3-Dehydroquinate. 2-Dehydro-3-deoxy-D-arabino-heptonate 7-phosphate <=> 3-Dehydroquinate + Orthophosphate (R03083, EC 4.2.3.4). Catalysed by 3-dehydroquinate synthase: aroB (J1N51_07235).
(3) 3-Dehydroquinate <=> 3-Dehydroshikimate. 3-Dehydroquinate <=> 3-Dehydroshikimate + H2O (R03084, EC 4.2.1.10). Catalysed by 3-dehydroquinate dehydratase II: aroQ (J1N51_10915).
(4) 3-Dehydroshikimate <=> Shikimate. Shikimate + NADP+ <=> 3-Dehydroshikimate + NADPH + H+ (R02413, EC 1.1.1.25). Catalysed by shikimate dehydrogenase: aroE (J1N51_09615).
(5) Shikimate <=> Shikimate 3-phosphate. ATP + Shikimate <=> ADP + Shikimate 3-phosphate (R02412, EC 2.7.1.71). Catalysed by shikimate kinase: aroK (J1N51_07240).
(6) Shikimate 3-phosphate <=> 5-O-(1-Carboxyvinyl)-3-phosphoshikimate. Phosphoenolpyruvate + Shikimate 3-phosphate <=> Orthophosphate + 5-O-(1-Carboxyvinyl)-3-phosphoshikimate (R03460, EC 2.5.1.19). Catalysed by 3-phosphoshikimate 1-carboxyvinyltransferase: aroA (J1N51_01755).
(7) 5-O-(1-Carboxyvinyl)-3-phosphoshikimate <=> Chorismate. 5-O-(1-Carboxyvinyl)-3-phosphoshikimate <=> Chorismate + Orthophosphate (R01714, EC 4.2.3.5). Catalysed by chorismate synthase: aroC (J1N51_13505).

Reaction sequence 8
(1) Chorismate <=> Anthranilate. Chorismate + Ammonia <=> Anthranilate + Pyruvate + H2O (R00985, EC 4.1.3.27). Catalysed by anthranilate synthase component I: J1N51_01575; anthranilate synthase component II: J1N51_01570. Alternatively: Chorismate + L-Glutamine <=> Anthranilate + Pyruvate + L-Glutamate (R00986, EC 4.1.3.27). Catalysed by anthranilate synthase component I: J1N51_01575; anthranilate synthase component II: J1N51_01570.
(2) Anthranilate <=> N-(5-Phospho-D-ribosyl)anthranilate. N-(5-Phospho-D-ribosyl)anthranilate + Diphosphate <=> Anthranilate + 5-Phospho-alpha-D-ribose 1-diphosphate (R01073, EC 2.4.2.18). Catalysed by anthranilate phosphoribosyltransferase: trpD (J1N51_01565).
(3) N-(5-Phospho-D-ribosyl)anthranilate <=> 1-(2-Carboxyphenylamino)-1-deoxy-D-ribulose 5-phosphate (R03509, EC 5.3.1.24). Catalysed by indole-3-glycerol phosphate synthase / phosphoribosylanthranilate isomerase: trpCF (J1N51_01560).
(4) 1-(2-Carboxyphenylamino)-1-deoxy-D-ribulose 5-phosphate <=> Indoleglycerol phosphate. 1-(2-Carboxyphenylamino)-1-deoxy-D-ribulose 5-phosphate <=> Indoleglycerol phosphate + CO2 + H2O (R03508, EC 4.1.1.48). Catalysed by indole-3-glycerol phosphate synthase / phosphoribosylanthranilate isomerase: trpCF.
(5) Indoleglycerol phosphate <=> L-Tryptophan. L-Serine + Indoleglycerol phosphate <=> L-Tryptophan + D-Glyceraldehyde 3-phosphate + H2O (R02722, EC 4.2.1.20). Catalysed by tryptophan synthase alpha chain: trpA (J1N51_01550); tryptophan synthase beta chain: trpB (J1N51_01555).

Reaction sequence 9
(1) Acetyl-CoA + Oxaloacetate <=> Citrate. Citrate + CoA <=> Acetyl-CoA + H2O + Oxaloacetate (R00351, EC 2.3.3.1, 2.3.3.5). Catalysed by citrate synthase: J1N51_00885; 2-methylcitrate synthase: prpC (J1N51_08115).
(2) Citrate <=> cis-Aconitate. Citrate <=> cis-Aconitate + H2O (R01325, EC 4.2.1.3). Catalysed by aconitate hydratase 2 / 2-methylisocitrate dehydratase: acnB (J1N51_06010); aconitate hydratase A / 2-methylisocitrate dehydratase: acnA (J1N51_00290).
(3) cis-Aconitate <=> Isocitrate. Isocitrate <=> cis-Aconitate + H2O (R01900, EC 4.2.1.3). Catalysed by aconitate hydratase 2 / 2-methylisocitrate dehydratase: acnB; aconitate hydratase A / 2-methylisocitrate dehydratase: acnA.
(4) Isocitrate <=> Glyoxylate. Isocitrate <=> Succinate + Glyoxylate (R00479, EC 4.1.3.1). Catalysed by isocitrate/methylisocitrate lyase: J1N51_07380.
(5) Acetyl-CoA + Glyoxylate <=> (S)-Malate. (S)-Malate + CoA <=> Acetyl-CoA + H2O + Glyoxylate (R00472, EC 2.3.3.9). Catalysed by malate synthase: J1N51_07390.
(6) (S)-Malate <=> Oxaloacetate. (S)-Malate + NAD+ <=> Oxaloacetate + NADH + H+ (R00342, EC 1.1.1.37). Catalysed by malate dehydrogenase: mdh (J1N51_06820).

Reaction sequence 10
(1) L-Aspartate <=> 4-Phospho-L-aspartate. ATP + L-Aspartate <=> ADP + 4-Phospho-L-aspartate (R00480, EC 2.7.2.4). Catalysed by aspartate kinase: lysC (J1N51_02870), J1N51_07165; bifunctional aspartokinase / homoserine dehydrogenase 1: thrA (J1N51_04185); bifunctional aspartokinase / homoserine dehydrogenase 2: J1N51_03235.
(2) 4-Phospho-L-aspartate <=> L-Aspartate 4-semialdehyde. L-Aspartate 4-semialdehyde + Orthophosphate + NADP+ <=> 4-Phospho-L-aspartate + NADPH + H+ (R02291, EC 1.2.1.11). Catalysed by aspartate-semialdehyde dehydrogenase: J1N51_14320.
(3) L-Aspartate 4-semialdehyde <=> L-Homoserine. L-Homoserine + NAD+ <=> L-Aspartate 4-semialdehyde + NADH + H+ (R01773, EC 1.1.1.3). Catalysed by bifunctional aspartokinase / homoserine dehydrogenase 1: thrA; bifunctional aspartokinase / homoserine dehydrogenase 2: J1N51_03235. Alternatively: L-Homoserine + NADP+ <=> L-Aspartate 4-semialdehyde + NADPH + H+ (R01775, EC 1.1.1.3). Catalysed by bifunctional aspartokinase / homoserine dehydrogenase 1: thrA; bifunctional aspartokinase / homoserine dehydrogenase 2: J1N51_03235.
(4) L-Homoserine <=> O-Phospho-L-homoserine. ATP + L-Homoserine <=> ADP + O-Phospho-L-homoserine (R01771, EC 2.7.1.39). Catalysed by homoserine kinase: thrB (J1N51_04190).
(5) O-Phospho-L-homoserine <=> L-Threonine. O-Phospho-L-homoserine + H2O <=> L-Threonine + Orthophosphate (R01466, EC 4.2.3.1). Catalysed by threonine synthase: thrC (J1N51_04195).

Reaction sequence 11
(1) 3-Methyl-2-oxobutanoic acid + Acetyl-CoA <=> alpha-Isopropylmalate. alpha-Isopropylmalate + CoA <=> Acetyl-CoA + 3-Methyl-2-oxobutanoic acid + H2O (R01213, EC 2.3.3.13). Catalysed by 2-isopropylmalate synthase: leuA (J1N51_06425).
(2) alpha-Isopropylmalate <=> (2R,3S)-3-Isopropylmalate. alpha-Isopropylmalate <=> 2-Isopropylmaleate + H2O (R03968, EC 4.2.1.33). Catalysed by 3-isopropylmalate/(R)-2-methylmalate dehydratase large subunit: leuC (J1N51_06435); 3-isopropylmalate/(R)-2-methylmalate dehydratase small subunit: leuD (J1N51_06440). Then: (2R,3S)-3-Isopropylmalate <=> 2-Isopropylmaleate + H2O (R04001, EC 4.2.1.33). Catalysed by 3-isopropylmalate/(R)-2-methylmalate dehydratase large subunit: leuC; 3-isopropylmalate/(R)-2-methylmalate dehydratase small subunit: leuD.
(3) (2R,3S)-3-Isopropylmalate => 4-Methyl-2-oxopentanoate. (2R,3S)-3-Isopropylmalate + NAD+ <=> (2S)-2-Isopropyl-3-oxosuccinate + NADH + H+ (R04426, EC 1.1.1.85). Catalysed by 3-isopropylmalate dehydrogenase: leuB (J1N51_06430). Then: 4-Methyl-2-oxopentanoate + CO2 <=> (2S)-2-Isopropyl-3-oxosuccinate (R01652). Non-enzymatic.

Reaction sequence 12
(1) L-Serine <=> O-Acetyl-L-serine. L-Serine + Acetyl-CoA <=> O-Acetyl-L-serine + CoA (R00586, EC 2.3.1.30). Catalysed by serine O-acetyltransferase: cysE (J1N51_05995).
(2) O-Acetyl-L-serine + Hydrogen sulfide <=> L-Cysteine. O-Acetyl-L-serine + Hydrogen sulfide <=> L-Cysteine + Acetate (R00897, EC 2.5.1.47). Catalysed by cysteine synthase: cysK (J1N51_01650), J1N51_04980.

Reaction sequence 13 (genes listed for only part of it)
(1) D-Glyceraldehyde 3-phosphate + Pyruvate <=> 1-Deoxy-D-xylulose 5-phosphate. Pyruvate + D-Glyceraldehyde 3-phosphate <=> 1-Deoxy-D-xylulose 5-phosphate + CO2 (R05636, EC 2.2.1.7). Catalysed by 1-deoxy-D-xylulose-5-phosphate synthase: dxs (J1N51_05010).
(2) 1-Deoxy-D-xylulose 5-phosphate <=> 2-C-Methyl-D-erythritol 4-phosphate. 2-C-Methyl-D-erythritol 4-phosphate + NADP+ <=> 1-Deoxy-D-xylulose 5-phosphate + NADPH + H+ (R05688, EC 1.1.1.267). Catalysed by 1-deoxy-D-xylulose-5-phosphate reductoisomerase: ispC (J1N51_04865).
(3) 2-C-Methyl-D-erythritol 4-phosphate <=> 4-(Cytidine 5'-diphospho)-2-C-methyl-D-erythritol. 2-C-Methyl-D-erythritol 4-phosphate + CTP <=> 4-(Cytidine 5'-diphospho)-2-C-methyl-D-erythritol + Diphosphate (R05633, EC 2.7.7.60). Catalysed by 2-C-methyl-D-erythritol 4-phosphate cytidylyltransferase: ispD (J1N51_07100).
(4) 4-(Cytidine 5'-diphospho)-2-C-methyl-D-erythritol <=> 2-Phospho-4-(cytidine 5'-diphospho)-2-C-methyl-D-erythritol. 4-(Cytidine 5'-diphospho)-2-C-methyl-D-erythritol + ATP <=> 2-Phospho-4-(cytidine 5'-diphospho)-2-C-methyl-D-erythritol + ADP (R05634, EC 2.7.1.148). Catalysed by 4-diphosphocytidyl-2-C-methyl-D-erythritol kinase: ispE (J1N51_02925).
(5) 2-Phospho-4-(cytidine 5'-diphospho)-2-C-methyl-D-erythritol <=> 2-C-Methyl-D-erythritol 2,4-cyclodiphosphate. 2-Phospho-4-(cytidine 5'-diphospho)-2-C-methyl-D-erythritol <=> 2-C-Methyl-D-erythritol 2,4-cyclodiphosphate + CMP (R05637, EC 4.6.1.12). Catalysed by 2-C-methyl-D-erythritol 2,4-cyclodiphosphate synthase: ispF (J1N51_07095).
(6) 2-C-Methyl-D-erythritol 2,4-cyclodiphosphate <=> 1-Hydroxy-2-methyl-2-butenyl 4-diphosphate. 2-C-Methyl-D-erythritol 2,4-cyclodiphosphate + 2 Reduced ferredoxin <=> 1-Hydroxy-2-methyl-2-butenyl 4-diphosphate + H2O + 2 Oxidized ferredoxin (R08689, EC 1.17.7.1). Catalysed by (E)-4-hydroxy-3-methylbut-2-enyl-diphosphate synthase: ispG (J1N51_12435). Alternatively: 1-Hydroxy-2-methyl-2-butenyl 4-diphosphate + H2O + Oxidized flavodoxin <=> 2-C-Methyl-D-erythritol 2,4-cyclodiphosphate + Reduced flavodoxin (R10859, EC 1.17.7.3). Catalysed by (E)-4-hydroxy-3-methylbut-2-enyl-diphosphate synthase: ispG.
(7) 1-Hydroxy-2-methyl-2-butenyl 4-diphosphate <=> Isopentenyl diphosphate. 1-Hydroxy-2-methyl-2-butenyl 4-diphosphate + 2 Reduced ferredoxin + 2 H+ <=> Isopentenyl diphosphate + 2 Oxidized ferredoxin + H2O (R05884, EC 1.17.7.4). Catalysed by 4-hydroxy-3-methylbut-2-en-1-yl diphosphate reductase: ispH (J1N51_04565).
(8) Isopentenyl diphosphate <=> Dimethylallyl diphosphate. Reaction R01123. No gene is listed for this step.

Reaction sequence 14 (genes listed for only part of it)
(1) L-Aspartate <=> 4-Phospho-L-aspartate. Reaction R00480 (lysC, J1N51_07165, thrA, J1N51_03235), as in step 1 of reaction sequence 10.
(2) 4-Phospho-L-aspartate <=> L-Aspartate 4-semialdehyde. Reaction R02291 (J1N51_14320), as in step 2 of reaction sequence 10.
(3) L-Aspartate 4-semialdehyde <=> (2S,4S)-4-Hydroxy-2,3,4,5-tetrahydrodipicolinate. L-Aspartate 4-semialdehyde + Pyruvate <=> (2S,4S)-4-Hydroxy-2,3,4,5-tetrahydrodipicolinate + H2O (R10147, EC 4.3.3.7). Catalysed by 4-hydroxy-tetrahydrodipicolinate synthase: J1N51_01060.
(4) (2S,4S)-4-Hydroxy-2,3,4,5-tetrahydrodipicolinate <=> 2,3,4,5-Tetrahydrodipicolinate. 2,3,4,5-Tetrahydrodipicolinate + NAD+ + H2O <=> (2S,4S)-4-Hydroxy-2,3,4,5-tetrahydrodipicolinate + NADH + H+ (R04198, EC 1.17.1.8). Catalysed by 4-hydroxy-tetrahydrodipicolinate reductase: dapB (J1N51_05425). Alternatively: 2,3,4,5-Tetrahydrodipicolinate + NADP+ + H2O <=> (2S,4S)-4-Hydroxy-2,3,4,5-tetrahydrodipicolinate + NADPH + H+ (R04199, EC 1.17.1.8). Catalysed by 4-hydroxy-tetrahydrodipicolinate reductase: dapB.
(5) 2,3,4,5-Tetrahydrodipicolinate <=> LL-2,6-Diaminoheptanedioate. Reaction R07613. No gene is listed for this step.
(6) LL-2,6-Diaminoheptanedioate <=> meso-2,6-Diaminoheptanedioate (R02735, EC 5.1.1.7). Catalysed by diaminopimelate epimerase: dapF (J1N51_08040).
(7) meso-2,6-Diaminoheptanedioate <=> L-Lysine. meso-2,6-Diaminoheptanedioate <=> L-Lysine + CO2 (R00451, EC 4.1.1.20). Catalysed by diaminopimelate decarboxylase: lysA (J1N51_08045).

Reaction sequence 15
(1) L-Valine <=> 3-Methyl-2-oxobutanoic acid. Reaction R01214 (J1N51_09215), as in step 5 of reaction sequence 1.
(2) 3-Methyl-2-oxobutanoic acid <=> 2-Dehydropantoate. 5,10-Methylenetetrahydrofolate + 3-Methyl-2-oxobutanoic acid + H2O <=> Tetrahydrofolate + 2-Dehydropantoate (R01226, EC 2.1.2.11). Catalysed by 3-methyl-2-oxobutanoate hydroxymethyltransferase: panB (J1N51_07430).
(3) 2-Dehydropantoate <=> (R)-Pantoate. (R)-Pantoate + NADP+ <=> 2-Dehydropantoate + NADPH + H+ (R02472, EC 1.1.1.169). Catalysed by 2-dehydropantoate 2-reductase: J1N51_13440.
(4) New starting compound: L-Aspartate <=> beta-Alanine. L-Aspartate <=> beta-Alanine + CO2 (R00489, EC 4.1.1.11). Catalysed by aspartate 1-decarboxylase: panP (J1N51_07440).
(5) (R)-Pantoate + beta-Alanine <=> Pantothenate. ATP + (R)-Pantoate + beta-Alanine <=> AMP + Diphosphate + Pantothenate (R02473, EC 6.3.2.1). Catalysed by pantoate--beta-alanine ligase: J1N51_07435.

Reaction sequence 16 (genes listed for only part of it)
(1) Ammonia <=> L-Glutamine. ATP + L-Glutamate + Ammonia <=> ADP + Orthophosphate + L-Glutamine (R00253, EC 6.3.1.2). Catalysed by glutamine synthetase: glnA (J1N51_11725).
(2) L-Glutamine <=> Carbamoyl phosphate. 2 ATP + L-Glutamine + HCO3- + H2O <=> 2 ADP + Orthophosphate + L-Glutamate + Carbamoyl phosphate (R00575, EC 6.3.5.5). Catalysed by carbamoyl-phosphate synthase large subunit: carB (J1N51_05415); carbamoyl-phosphate synthase small subunit: carA (J1N51_05420).
(3) Carbamoyl phosphate <=> L-Citrulline. Carbamoyl phosphate + L-Ornithine <=> Orthophosphate + L-Citrulline (R01398, EC 2.1.3.3). Catalysed by ornithine carbamoyltransferase: J1N51_10880.
(4) L-Citrulline <=> N-(L-Arginino)succinate. ATP + L-Citrulline + L-Aspartate <=> AMP + Diphosphate + N-(L-Arginino)succinate (R01954, EC 6.3.4.5). Catalysed by argininosuccinate synthase: J1N51_10885.
(5) N-(L-Arginino)succinate <=> L-Arginine. N-(L-Arginino)succinate <=> Fumarate + L-Arginine (R01086, EC 4.3.2.1). Catalysed by argininosuccinate lyase: argH (J1N51_10890).
(6) L-Arginine <=> CO2 + Ammonia. Reaction R13308. No gene is listed for this step.

Reaction sequence 17 (genes listed for only part of it)
(1) D-Glucose 1-phosphate <=> ADP-glucose. ATP + D-Glucose 1-phosphate <=> Diphosphate + ADP-glucose (R00948, EC 2.7.7.27). Catalysed by glucose-1-phosphate adenylyltransferase: glgC (J1N51_08815).
(2) ADP-glucose <=> Amylose. ADP-glucose + Amylose <=> ADP + Amylose (R02421, EC 2.4.1.21). Catalysed by starch synthase: J1N51_12475.
(3) Amylose <=> Starch (R02110, EC 2.4.1.18). Catalysed by 1,4-alpha-glucan branching enzyme: glgB (J1N51_02515).
(4) Starch <=> Maltodextrin. Starch + n H2O <=> (n+1) Maltodextrin (R11261, EC 3.2.1.68). Catalysed by isoamylase: glgX (J1N51_02510).
(5) Maltodextrin <=> 1-alpha-D-[(1->4)-alpha-D-Glucosyl](n-1)-alpha-D-glucopyranoside. Reaction R01824. No gene is listed for this step.
(6) 1-alpha-D-[(1->4)-alpha-D-Glucosyl](n-1)-alpha-D-glucopyranoside <=> alpha,alpha-Trehalose. Reaction R11256. No gene is listed for this step.

Reaction sequence 18
(1) Chorismate <=> Prephenate (R01715, EC 5.4.99.5). Catalysed by chorismate mutase / prephenate dehydratase: J1N51_13375; chorismate mutase / prephenate dehydrogenase: tyrA (J1N51_06355).
(2) Prephenate <=> Phenylpyruvate. Prephenate <=> Phenylpyruvate + H2O + CO2 (R01373, EC 4.2.1.51). Catalysed by chorismate mutase / prephenate dehydratase: J1N51_13375.
(3) Phenylpyruvate <=> L-Phenylalanine. L-Phenylalanine + 2-Oxoglutarate <=> Phenylpyruvate + L-Glutamate (R00694, EC 2.6.1.1, 2.6.1.9). Catalysed by aspartate aminotransferase: J1N51_13305; histidinol-phosphate aminotransferase: hisC.

Reaction sequence 19 (genes listed for only part of it)
(1) Dimethylallyl diphosphate + Isopentenyl diphosphate <=> Geranyl diphosphate. Dimethylallyl diphosphate + Isopentenyl diphosphate <=> Diphosphate + Geranyl diphosphate (R01658, EC 2.5.1.1). Catalysed by farnesyl diphosphate synthase: ispA (J1N51_05005).
(2) Geranyl diphosphate + Isopentenyl diphosphate <=> trans,trans-Farnesyl diphosphate. Geranyl diphosphate + Isopentenyl diphosphate <=> Diphosphate + trans,trans-Farnesyl diphosphate (R02003, EC 2.5.1.10). Catalysed by farnesyl diphosphate synthase: ispA.
(3) trans,trans-Farnesyl diphosphate + Isopentenyl diphosphate <=> Geranylgeranyl diphosphate. Reaction R02061. No gene is listed for this step.

Further reactions
  3-Oxo-OPC8-CoA <=> OPC6-CoA. OPC6-CoA + Acetyl-CoA <=> CoA + 3-Oxo-OPC8-CoA (R07891, EC 2.3.1.16). Catalysed by acetyl-CoA acyltransferase: fadA (J1N51_09315), fadI (J1N51_13420).
  3-Oxo-OPC6-CoA <=> OPC4-CoA. OPC4-CoA + Acetyl-CoA <=> CoA + 3-Oxo-OPC6-CoA (R07895, EC 2.3.1.16). Catalysed by acetyl-CoA acyltransferase: fadA, fadI.
  3-Oxo-OPC4-CoA <=> (+)-7-Isojasmonic acid CoA. (+)-7-Isojasmonic acid CoA + Acetyl-CoA <=> CoA + 3-Oxo-OPC4-CoA (R07899, EC 2.3.1.16). Catalysed by acetyl-CoA acyltransferase: fadA, fadI.
  Acetyl-CoA <=> Acetoacetyl-CoA. 2 Acetyl-CoA <=> CoA + Acetoacetyl-CoA (R00238, EC 2.3.1.16, 2.3.1.9). Catalysed by acetyl-CoA C-acetyltransferase: J1N51_14705; acetyl-CoA acyltransferase: fadA, fadI.
  trans-Anhydromevalonate 5-phosphate <=> Isopentenyl phosphate. trans-Anhydromevalonate 5-phosphate <=> Isopentenyl phosphate + CO2 (R12895, EC 4.1.1.126). Catalysed by flavin prenyltransferase: J1N51_07000.
  Glycine <=> L-Serine. 5,10-Methylenetetrahydrofolate + Glycine + H2O <=> Tetrahydrofolate + L-Serine (R00945, EC 2.1.2.1). Catalysed by glycine hydroxymethyltransferase: J1N51_14220.
  Hydroxypyruvate <=> D-Glycerate. D-Glycerate + NAD+ <=> Hydroxypyruvate + NADH + H+ (R01388, EC 1.1.1.81). Catalysed by glyoxylate/hydroxypyruvate reductase: J1N51_01390.
  Hydroxypyruvate <=> D-Glycerate. D-Glycerate + NADP+ <=> Hydroxypyruvate + NADPH + H+ (R01392, EC 1.1.1.79, 1.1.1.81). Catalysed by glyoxylate/hydroxypyruvate reductase: J1N51_01390.
  D-Glycerate <=> 3-Phospho-D-glycerate. ATP + D-Glycerate <=> ADP + 3-Phospho-D-glycerate (R01514, EC 2.7.1.31). Catalysed by D-glycerate 3-kinase: J1N51_10815.
  Glycine <=> Ammonia. Glycine + Tetrahydrofolate + NAD+ <=> 5,10-Methylenetetrahydrofolate + Ammonia + CO2 + NADH + H+ (R01221, EC 1.4.1.27). Catalysed by glycine cleavage system P protein (glycine dehydrogenase): gcvP (J1N51_03490); dihydrolipoyl dehydrogenase: lpdA (J1N51_12300); glycine cleavage system T protein (aminomethyltransferase): gcvT (J1N51_03500); glycine cleavage system H protein: gcvH (J1N51_03495).
  Demethylmenaquinol <=> Menaquinol. Demethylmenaquinol + S-Adenosyl-L-methionine <=> Menaquinol + S-Adenosyl-L-homocysteine (R09736, EC 2.1.1.163). Catalysed by demethylmenaquinone methyltransferase / 2-methoxy-6-polyprenyl-1,4-benzoquinol methylase: ubiE.
  Anthraniloyl-CoA <=> 2-Methylquinolin-4-ol. Anthraniloyl-CoA + 2 Malonyl-CoA <=> 2-Methylquinolin-4-ol + 3 CO2 + 3 CoA (R12049, EC 2.3.1.-). Catalysed by acyl carrier protein: acpP (J1N51_00250).
  Indoleglycerol phosphate <=> Indole. Indoleglycerol phosphate <=> Indole + D-Glyceraldehyde 3-phosphate (R02340, EC 4.2.1.20). Catalysed by tryptophan synthase alpha chain: trpA; tryptophan synthase beta chain: trpB.
  L-Methionine <=> S-Adenosyl-L-methionine. Orthophosphate + Diphosphate + S-Adenosyl-L-methionine <=> ATP + L-Methionine + H2O (R00177, EC 2.5.1.6). Catalysed by S-adenosylmethionine synthetase: metK (J1N51_03725).
  L-Tryptophan <=> 7-Chloro-L-tryptophan. L-Tryptophan + FADH2 + Cl- + Oxygen + H+ <=> 7-Chloro-L-tryptophan + FAD + 2 H2O (R09570, EC 1.14.19.9). Catalysed by tryptophan 7-halogenase: J1N51_08225, J1N51_13150.
  L-Arogenate <=> L-Phenylalanine. L-Arogenate <=> L-Phenylalanine + H2O + CO2 (R00691, EC 4.2.1.51). Catalysed by chorismate mutase / prephenate dehydratase: J1N51_13375.
  L-Glutamate + L-Cysteine => gamma-L-Glutamyl-L-cysteine. ATP + L-Glutamate + L-Cysteine <=> ADP + Orthophosphate + gamma-L-Glutamyl-L-cysteine (R00894, EC 6.3.2.2). Catalysed by glutamate---cysteine ligase: J1N51_06060.
  trans,trans-Farnesyl diphosphate <=> di-trans,poly-cis-Undecaprenyl diphosphate. trans,trans-Farnesyl diphosphate + 8 Isopentenyl diphosphate <=> di-trans,poly-cis-Undecaprenyl diphosphate + 8 Diphosphate (R06447, EC 2.5.1.31). Catalysed by undecaprenyl diphosphate synthase: J1N51_04875.
  trans,trans-Farnesyl diphosphate <=> all-trans-Octaprenyl diphosphate. trans,trans-Farnesyl diphosphate + 5 Isopentenyl diphosphate <=> all-trans-Octaprenyl diphosphate + 5 Diphosphate (R09248, EC 2.5.1.90). Catalysed by octaprenyl-diphosphate synthase: ispB (J1N51_06815).
  Acyl-carrier protein + Malonyl-CoA <=> Malonyl-[acyl-carrier protein]. Malonyl-CoA + Acyl-carrier protein <=> CoA + Malonyl-[acyl-carrier protein] (R01626, EC 2.3.1.39). Catalysed by [acyl-carrier-protein] S-malonyltransferase: fabD (J1N51_00240).

The pathway described above: Biosynthesis of secondary metabolites - Psychrosphaera ytuae
KEGG pathway psym01110
Class: Pathway map
